One subsystem of iIT341_active (SystemsBioinformatics/ecmtool), a genome-scale metabolic model of Helicobacter pylori 26695: 15 reactions and 7 genes.
The model file names no subsystems; reactions are grouped by the subsystem or pathway that their identifiers have in BiGG, VMH, KEGG or MetaCyc, so a group may be only a fragment of its pathway.

1. Adenosylmethionine decarboxylase, EC 4.1.1.50
   S-Adenosyl-L-methionine + H+ ⇌ S-Adenosylmethioninamine + CO2  (cytosol)

2. Spermidine synthase, EC 2.5.1.16
   S-Adenosylmethioninamine + Putrescine → 5-Methylthioadenosine + H+ + Spermidine  (cytosol)
   Genes: speE

3. Methylthioadenosine nucleosidase, EC 3.2.2.9, 3.2.2.16
   5-Methylthioadenosine + H2O → 5-Methylthio-D-ribose + Adenine  (cytosol)
   Genes: HP0089

4. 5-methylthioribose kinase, EC 2.7.1.100
   5-Methylthio-D-ribose + ATP → 5-Methylthio-5-deoxy-D-ribose 1-phosphate + ADP + H+  (cytosol)

5. 5-methylthioribose-1-phosphate isomerase, EC 5.3.1.23
   5-Methylthio-5-deoxy-D-ribose 1-phosphate ⇌ 5-Methylthio-5-deoxy-D-ribulose 1-phosphate  (cytosol)

6. 5-Methylthio-5-deoxy-D-ribulose 1-phosphate dehydratase, EC 4.2.1.109
   5-Methylthio-5-deoxy-D-ribulose 1-phosphate ⇌ 2,3-diketo-5-methylthio-1-phosphopentane + H2O  (cytosol)

7. 2,3-diketo-5-methylthio-1-phosphopentane degradation reaction
   2,3-diketo-5-methylthio-1-phosphopentane + H2O + O2 → 2-keto-4-methylthiobutyrate + Formate + 2 H+ + Phosphate  (cytosol)

8. 2-keto-4-methylthiobutyrate transamination
   2-keto-4-methylthiobutyrate + L-Glutamine + H+ → L-Glutamate + L-Methionine  (cytosol)

9. Arginine decarboxylase, EC 4.1.1.19
   L-Arginine + H+ → Agmatine + CO2  (cytosol)
   Genes: HP0422

10. Agmatinase, EC 3.5.3.11
   Agmatine + H2O → Putrescine + Urea  (cytosol)

11. Carbamoyl-phosphate synthase (glutamine-hydrolysing), EC 6.3.5.5
   2 ATP + L-Glutamine + H2O + Bicarbonate → 2 ADP + Carbamoyl phosphate + L-Glutamate + 2 H+ + Phosphate  (cytosol)
   Genes: HP1237 and carB

12. L-1-pyrroline-3-hydroxy-5-carboxylate dehydrogenase, EC 1.5.1.12, 1.2.1.88
   L 1 Pyrroline 3 hydroxy 5 carboxylate + 2 H2O + NAD+ → L erythro 4 Hydroxyglutamate + H+ + NADH  (cytosol)
   Genes: HP0056

13. Ornithine transaminase, EC 2.6.1.13
   2-Oxoglutarate + Ornithine → L-Glutamate 5-semialdehyde + L-Glutamate  (cytosol)

14. L-glutamate 5-semialdehyde dehydratase (spontaneous)
   L-Glutamate 5-semialdehyde ⇌ 1-Pyrroline-5-carboxylate + H2O + H+  (cytosol)

15. Pyrroline-5-carboxylate reductase, EC 1.5.1.2
   1-Pyrroline-5-carboxylate + 2 H+ + NADPH → NADP+ + L-Proline  (cytosol)
   Genes: HP1158

Genes: HP0422, HP1237, carB, HP0089, HP0056, speE, HP1158

Subsystem: Arginine and proline metabolism